Sulfur cycle - Vicugna pacos (alpaca)
KEGG pathway vpc01320
Organism: Vicugna pacos (alpaca) (Eukaryotes > Animals > Mammals > Artiodactyla)
Projected from a reference pathway through KEGG orthologs, so not all of it need apply to this organism.
Class: Pathway map

Sulfur is one of the six most common chemical elements CHNOPS that constitute living organisms. This map shows a biogeochemical cycle of sulfur compounds and how different microorganisms are responsible for chemical transformations under different environments including atmospheric, hydrospheric and lithospheric environments. Details of chemical reactions and responsible enzymes are shown in map00920 for Sulfur metabolism. Here chemical transformations are represented by KEGG modules, including sulfur reduction from elemental sulfur to hydrogen sulfide by sulfur-reducing bacteria and archaea, sulfide oxidation from hydrogen sulfide to elemental sulfur by sulfur-oxidizing phototrophs, sulfur oxidataion from thiosulfate to sulfate by sulfur-oxidizing chemotrophs, dissimilatory sulfate reduction by sulfate-reducing bacteria and archaea, and assimilatory sulfate reduction by both prokaryotes and eukaryotes excluding animals.

Reactions:
  Sulfate => Adenylyl sulfate. ATP + Sulfate <=> Diphosphate + Adenylyl sulfate (R00529, EC 2.7.7.4). Catalysed by 3'-phosphoadenosine 5'-phosphosulfate synthase: PAPSS2 (102539749), PAPSS1 (102544703).
  Adenylyl sulfate => 3'-Phosphoadenylyl sulfate. ATP + Adenylyl sulfate <=> ADP + 3'-Phosphoadenylyl sulfate (R00509, EC 2.7.1.25). Catalysed by 3'-phosphoadenosine 5'-phosphosulfate synthase: PAPSS2, PAPSS1.
